Valine, leucine and isoleucine biosynthesis in Firmicutes bacterium CAG:114
Subsystem of 1263001.0 (lanl/friendlyNets), a genome-scale metabolic model of Firmicutes bacterium CAG:114. It holds 10 reactions and 9 genes.
The model file names no subsystems; reactions are grouped by the subsystem or pathway that their identifiers have in BiGG, VMH, KEGG or MetaCyc, so a group may be only a fragment of its pathway.

reaction | equation | compartment | EC | gene rule | PMID
rxn00902_c0: acetyl-CoA:3-methyl-2-oxobutanoate C-acetyltransferase (thioester-hydrolysing, carboxymethyl-forming) | H2O + Acetyl-CoA + 3-Methyl-2-oxobutanoate => 2-Isopropylmalate + CoA + H+ | cytosol | 2.3.3.13, 4.1.3.12 | CCY26144.1 | -
rxn02789_c0: 2-Isopropylmalate hydro-lyase | 2-Isopropylmalate <=> H2O + 2-Isopropylmaleate | cytosol | 4.2.1.33 | CCY26146.1 or (CCY26146.1 and CCY26145.1) or CCY26145.1 | -
rxn02811_c0: 3-Isopropylmalate hydro-lyase | 3-Isopropylmalate <=> 2-Isopropylmaleate + H2O | cytosol | 4.2.1.33 | CCY26146.1 or (CCY26146.1 and CCY26145.1) or CCY26145.1 | -
rxn03435_c0: (R)-2,3-Dihydroxy-3-methylpentanoate:NADP+ oxidoreductase (isomerizing) | 2,3-Dihydroxy-3-methylvalerate + NADP <=> (R)-3-Hydroxy-3-methyl-2-oxopentanoate + NADPH + H+ | cytosol | 1.1.1.86 | CCY27809.1 | -
rxn03062_c0: 3-Isopropylmalate:NAD+ oxidoreductase | NAD + 3-Isopropylmalate <=> 2-isopropyl-3-oxosuccinate + NADH + H+ | cytosol | 1.1.1.85 | CCY26147.1 | -
rxn01208_c0: 2-Oxo-4-methyl-3-carboxypentanoate decarboxylation | H+ + 2-isopropyl-3-oxosuccinate => CO2 + 4MOP | cytosol | - | - | -
rxn03437_c0: (R)-2,3-Dihydroxy-3-methylpentanoate hydro-lyase | 2,3-Dihydroxy-3-methylvalerate => H2O + 3MOP | cytosol | 4.2.1.9 | CCY27799.1 | -
rxn00735_c0: (2R,3S)-3-methylmalate:NAD+ oxidoreductase | NADH + CO2 + 2-Oxobutyrate <=> D-erythro-3-Methylmalate + NAD | cytosol | 1.1.1.85 | CCY26147.1 | -
rxn03068_c0: (R)-2,3-Dihydroxy-3-methylbutanoate:NADP+ oxidoreductase (isomerizing) | NADP + 2,3-Dihydroxy-isovalerate <=> 2-Oxo-3-hydroxyisovalerate + NADPH + H+ | cytosol | 1.1.1.86 | CCY27809.1 | -
rxn08043_c0: pyruvate:2-oxobutanoate acetaldehydetransferase (decarboxylating) | Pyruvate + H+ + 2-Oxobutyrate => 2-Aceto-2-hydroxybutanoate + CO2 | cytosol | 2.2.1.6 | CCY27819.1 or CCY27820.1 or CCY26617.1 | -